Exchange/demand reaction in Staphylococcus aureus M1322
Subsystem of AGORA2 Staphylococcus aureus M1322, a genome-scale metabolic model of Staphylococcus aureus M1322, version 2.01. It holds 183 reactions and 112 genes.

1. Demand for ATP, Cytosolic
   ATP + H2O -> ADP + H+ + phosphate  (cytosol)

2. DNA replication
   -> DNA replication  (cytosol)
   Genes: U7U_RS06305 and U7U_RS15225 and unknown gene and U7U_RS07310 and U7U_RS07430 and U7U_RS09150 and (U7U_RS14810 or U7U_RS17045 or U7U_RS10030) and U7U_RS06875 and U7U_RS13075 and U7U_RS13080 and U7U_RS06980 and U7U_RS13060 and U7U_RS09155 and U7U_RS06300 and U7U_RS07985 and U7U_RS05590 and U7U_RS05695 and U7U_RS15270 and unknown gene and U7U_RS13055 and U7U_RS06985 and U7U_RS07895 and U7U_RS05780

3. Protein biosynthesis
   -> Protein biosynthesis  (cytosol)
   Genes: U7U_RS15515 and U7U_RS09130 and U7U_RS07890 and U7U_RS15605 and U7U_RS07870 and U7U_RS14805 and unknown gene and U7U_RS05210 and U7U_RS07800 and U7U_RS10700 and U7U_RS05730 and U7U_RS13095 and U7U_RS05715 and U7U_RS10730 and (U7U_RS07255 or U7U_RS17940 or U7U_RS06210) and U7U_RS13125 and U7U_RS06785 and U7U_RS07730 and U7U_RS10740 and U7U_RS10750 and U7U_RS10625 and U7U_RS04390 and U7U_RS10785 and U7U_RS05495 and U7U_RS05810 and U7U_RS09135 and U7U_RS15395 and U7U_RS05215 and U7U_RS08065 and U7U_RS05895 and U7U_RS13050 and U7U_RS07650 and unknown gene and U7U_RS07875 and U7U_RS05030 and U7U_RS08255 and U7U_RS07375 and U7U_RS09125 and U7U_RS15300 and U7U_RS10710 and U7U_RS15565 and (U7U_RS15435 or U7U_RS0103875) and U7U_RS10665 and U7U_RS15575 and U7U_RS10770 and U7U_RS08115 and U7U_RS14815 and U7U_RS10780 and (U7U_RS10720 or U7U_RS06215) and U7U_RS10755 and unknown gene and U7U_RS07720 and U7U_RS10660 and U7U_RS10650 and U7U_RS15600 and U7U_RS05645 and U7U_RS07645 and U7U_RS10775 and U7U_RS10745 and U7U_RS10715 and U7U_RS10695 and U7U_RS15905 and U7U_RS10760 and U7U_RS15525 and U7U_RS10735 and U7U_RS10765 and U7U_RS10790 and U7U_RS07590 and U7U_RS10145 and U7U_RS05605 and U7U_RS10690 and U7U_RS10725 and U7U_RS10705 and U7U_RS07425 and U7U_RS15570 and U7U_RS10670 and U7U_RS10620

4. RNA transcription
   -> RNA transcription  (cytosol)
   Genes: U7U_RS15590 and U7U_RS13150 and unknown gene and U7U_RS07305 and U7U_RS05690 and U7U_RS15585 and U7U_RS05860 and U7U_RS10655 and U7U_RS05725 and U7U_RS13155 and unknown gene and U7U_RS13045 and U7U_RS06800

Boundary reactions, cytosol, leaves the system: 4-Hydroxy-benzyl alcohol; 5-deoxyribose; 5-Methylthio-D-ribose; S-Adenosyl-4-methylthio-2-oxobutanoate; Hydroquinone; Sodium; Biotin; 5-Deoxyadenosine; teichuronic acid (GlcA + GalNac, 45 repeating unit).

Boundary reactions, cytosol, both ways: 4,5-dihydroxy-2,3-pentanedione; Produced biomass; Peptidoglycan polymer (n-1 subunits); Sulfur.

Boundary reactions, extracellular space, both ways: 2-Oxobutanoate; 5-Aminosalicylic Acid (Mesalamine); 7-Aminoclonazepam; Acetate; N-Acetyl-5-Aminosalicylic Acid; Acetaldehyde; N-acetyl-D-glucosamine; N-Acetylisoniazid; N-acetylneuraminate; (R)-Acetoin; Adenine; Adenosine; Adenosylcobalamin; 2-Oxoglutarate; D-alanine; L-alanine; L-alanyl-L-aspartate; L-alanyl-L-glutamine; L-alanyl-L-glutamate; L-alanylglycine; L-alanyl-L-histidine; L-alanyl-L-leucine; L-alanyl-L-threonine; 7-Amino Nitrozepam; L-arabinose; Arbutin; L-arginine; Arsenobetaine; arsenite; arsenate; L-aspartate; Biotin; benzoate; Benzamide; calcium(2+); Cob(I)alamin; Cadmium; L-cysteinylglycine; Chloramphenicol; Choline; Choline sulfate; Citrate; Chloride; Carbon dioxide; Co2+; L-Carnitine; crotonobetaine; Cu2+; L-cysteine; Cytidine; Clonazepam; 2-deoxyadenosine; Deoxycytidine; Gemcitabine; 2,2-Difluorodeoxyuridine; Deoxyguanosine; Diacetyl; Deoxyinosine; 2-deoxy-D-ribose; Deoxyuridine; Ethanol; formaldehyde; Fe2+; Fe3+; Ferrichrome; Folate; Formate; D-Fructose; L-Fucose 1-phosphate; D-Glucose 6-phosphate; D-Galactose; galactitol; D-Glucosamine; gamma-butyrobetaine; D-glucose; D-gluconate; L-glutamine; L-glutamate; Glycine; Glycyl-L-asparagine; Glycyl-L-aspartate; glycine betaine; Glycerol; Glycerol 3-phosphate; Gly-Cys; Glycyl-L-glutamine; Glycyl-L-glutamate; Glycylleucine; Glycyl-L-methionine; Glycylphenylalanine; Glycylproline; Glycyl-L-tyrosine; proton; Water; Hydrogen sulfide; Hg2+; L-histidine; L-isoleucine; Inosine; Isoniazid; potassium; D-lactate; L-lactate; Lactose; L-leucine; L-lysine; L-malate; Maltose; Maltohexaose; maltotriose; D-Mannose; D-Mannose 6-phosphate; methanol; D-Methionine; L-methionine; L-methionyl-L-alanine; L-methionine-R-sulfoxide; L-Methionine Sulfoxide; magnesium; Mn2+; D-Mannitol; Menaquinone 7; Menaquinone 8; Sodium; Nicotinate; Nicotinamide; Nitrosochloramphenicol; Ammonium; nickel; Nitrite; Nitrate; Nitrazepam, Benzalin, Neozepam; O2; Ornithine; Lead; Protoheme; hydrogenphosphate; Pimelate; (R)-Pantothenate; Diphosphate; L-proline; Putrescine; R406; R788 (Fostamatinib); D-ribose; Riboflavin; Salicin; D-glucitol; D-serine; L-serine.

Boundary reactions, extracellular space, both ways: Siroheme; sulfate; Spermidine; Succinate; Sucrose; Thiamin; Thymidine; trimethylamine; Trimethylamine N-oxide; Trehalose; uracil; Urea; Uridine; L-valine; Xanthine; Zinc.